# Cardiolipin Biosynthesis CL(14:0/14:0/20:0/20:1(13Z)) (PW008249)

Organism: Saccharomyces cerevisiae S288C
Source: YMDB

## Proteins
Probable 1-acyl-sn-glycerol-3-phosphate acyltransferase (SLC1, YDL052C, P33333); Glycerol-3-phosphate O-acyltransferase 1 (GPT1, YBL011W, P32784); Glycerol-3-phosphate O-acyltransferase 2 (GPT2, YKR067W, P36148); Lysophospholipid acyltransferase (ALE1, YOR175C, Q08548); CDP-diacylglycerol--glycerol-3-phosphate 3-phosphatidyltransferase (PGS1, YCL004W, P25578); Phosphatidate cytidylyltransferase (CDS1, YBR029C, P38221); Cardiolipin synthase (CRD1, YDL142C, Q07560); Lipase 5 (TGL5, YOR081C, Q12043); Lipase 4 (TGL4, YKR089C, P36165); Phosphatidylglycerophosphatase GEP4, mitochondrial (GEP4, YHR100C, P38812); Taz1p (N1NWI7); Cld1p (N1P9W4); Mitochondrial distribution and morphology protein 35 (MDM35, YKL053C-A, O60200); Mitochondrial distribution and morphology protein 10 (MDM10, YAL010C, P18409); Maintenance of mitochondrial morphology protein 1 (MMM1, YLL006W, P41800); Mitochondrial distribution and morphology protein 34 (MDM34, YGL219C, P53083); Phosphatidate cytidylyltransferase, mitochondrial (TAM41, YGR046W, P53230); Protein UPS1, mitochondrial (UPS1, YLR193C, Q05776); Lysophosphatidic acid:oleoyl-CoA acyltransferase 1 (LOA1, YPR139C, Q06508); Mitochondrial distribution and morphology protein 12 (MDM12, YOL009C, Q92328)

## Metabolites
Coenzyme A; Glycerol 3-phosphate; Pyrophosphate; LPA(16:0/0:0); Cytidine triphosphate; Palmityl-CoA; Dihydroxyacetone phosphate; Cytidine monophosphate; NADPH; NADP; hexadec-2-enoyl-CoA; palmitoyl-CoA; hydron; water; phosphate; PA(16:0/16:1(9Z)); CL(14:0/14:0/20:0/20:1(13Z)); 1-MLCL(0:0/14:0/14:0/20:0); 2-MLCL(14:0/14:0/20:0/0:0); CDP-DG(14:0/14:0); CDP-DG(20:0/20:1(13Z)); PA(14:0/14:0); PG(14:0/14:0); Glycerone phosphate; PGP(14:0/14:0)

## Reactions of these enzymes among the pathway's metabolites
1. PA(14:0/14:0) + hydron + Cytidine triphosphate => Pyrophosphate + CDP-DG(14:0/14:0); enzyme: Phosphatidate cytidylyltransferase (CDS1), Phosphatidate cytidylyltransferase, mitochondrial (TAM41)
2. CDP-DG(14:0/14:0) + Glycerol 3-phosphate => PGP(14:0/14:0) + hydron + Cytidine monophosphate; enzyme: CDP-diacylglycerol--glycerol-3-phosphate 3-phosphatidyltransferase (PGS1)
3. PGP(14:0/14:0) + water => phosphate + PG(14:0/14:0); enzyme: Phosphatidylglycerophosphatase GEP4, mitochondrial (GEP4)
4. PG(14:0/14:0) + CDP-DG(20:0/20:1(13Z)) => Cytidine monophosphate + Hydrogen Ion + CL(14:0/14:0/20:0/20:1(13Z)); enzyme: Cardiolipin synthase (CRD1)
5. CL(14:0/14:0/20:0/20:1(13Z)) => 1-MLCL(0:0/14:0/14:0/20:0); enzyme: Cld1p (N1P9W4)
6. 2-MLCL(14:0/14:0/20:0/0:0) => CL(14:0/14:0/20:0/20:1(13Z)); enzyme: Taz1p (N1NWI7)